synechococcus_standard_minmedia (Robaina/cgem_galapagos): Cofactor biosynthesis: Vitamin B6
Organism: Synechococcus elongatus PCC 7942 = FACHB-805
3 reactions and 1 gene.
The model file names no subsystems; reactions are grouped by the subsystem or pathway that their identifiers have in BiGG, VMH, KEGG or MetaCyc, so a group may be only a fragment of its pathway.

1. 4-hydroxythreonine-4-phosphate dehydrogenase
   NAD+ + O-Phospho-4-hydroxy-L-threonine => 2-Amino-3-oxo-4-phosphonooxybutyrate + H+ + NADH  (cytosol)
   Genes: None

2. 2-Amino-3-oxo-4-phosphonooxybutyrate decarboxylation (spontaneous)
   2-Amino-3-oxo-4-phosphonooxybutyrate + H+ => 3-Amino-2-oxopropyl phosphate + CO2  (cytosol)

3. Pyridoxine 5'-phosphate synthase
   3-Amino-2-oxopropyl phosphate + 1-Deoxy-D-xylulose 5-phosphate <=> 2 H2O + H+ + Pyridoxine phosphate + Orthophosphate  (cytosol)
   Genes: None